One subsystem of allOutput (diCenzo-GC/S_meliloti_pSymA_swapping), a genome-scale metabolic model of an organism or community that the file does not name: 21 reactions and 22 genes.
The model file names no subsystems; reactions are grouped by the subsystem or pathway that their identifiers have in BiGG, VMH, KEGG or MetaCyc, so a group may be only a fragment of its pathway.

1. L-Tyrosyl-tRNA(Tyr) synthetase, EC 6.1.1.1
   tRNA(Tyr) + H+ + ATP + L-Tyrosine -> PPi + AMP + L-Tyrosyl-tRNA(Tyr)  (cytosol)
   Genes: smc00526 or smc00526

2. L-Alanyl-tRNA(Ala) synthetase, EC 6.1.1.7
   tRNA(Ala) + H+ + ATP + L-Alanine -> PPi + AMP + L-Alanyl-tRNA  (cytosol)
   Genes: smc00475 or smc00475

3. L-Arginyl-tRNA(Arg) synthetase, EC 6.1.1.19
   tRNA(Arg) + H+ + ATP + L-Arginine -> PPi + AMP + L-Arginyl-tRNA  (cytosol)
   Genes: smc02073 or smc02073

4. L-Aspartyl-tRNA(Asn) synthetase, EC 6.1.1.23
   tRNA(Asp) + H+ + ATP + L-Aspartate -> PPi + AMP + Asp-tRNA(Asn)  (cytosol)
   Genes: unknown gene

5. L-Aspartyl-tRNA(Asn) amidotransferase, EC 6.3.5.6
   H2O + ATP + L-Asparagine + Asp-tRNA(Asn) -> H+ + Phosphate + ADP + L-Glutamate + Asn-tRNA(Asn)  (cytosol)
   Genes: (smc01350 and smc01352 and smc01353) or (smc01350 and smc01352 and smc01353)

6. L-Glutamyl-tRNA(Gln) synthetase, EC 6.1.1.24
   tRNA(Gln) + H+ + ATP + L-Glutamate -> PPi + AMP + Glu-tRNA(Gln)  (cytosol)
   Genes: unknown gene

7. L-Glutamyl-tRNA(Gln) amidotransferase, EC 6.3.5.7
   H2O + ATP + L-Glutamine + Glu-tRNA(Gln) -> H+ + Phosphate + ADP + L-Glutamate + Gln-tRNA(Gln)  (cytosol)
   Genes: (smc01350 and smc01352 and smc01353) or (smc01350 and smc01352 and smc01353)

8. L-Cysteinyl-tRNA(Cys) synthetase, EC 6.1.1.16
   tRNA(Cys) + H+ + ATP + L-Cysteine -> PPi + AMP + L-Cysteinyl-tRNA(Cys)  (cytosol)
   Genes: smc02551 or smc02551

9. L-Glycyl-tRNA(Gly) synthetase, EC 6.1.1.14
   tRNA(Gly) + H+ + ATP + Glycine -> PPi + AMP + Glycyl-tRNA(Gly)  (cytosol)
   Genes: (smc00851 and smc00855) or (smc00851 and smc00855)

10. L-Histidyl-tRNA(His) synthetase, EC 6.1.1.21
   tRNA(His) + H+ + ATP + L-Histidine -> PPi + AMP + L-Histidyl-tRNA(His)  (cytosol)
   Genes: smc00919 or smc00919

11. L-Isoleucyl:tRNA(Ile) synthetase, EC 6.1.1.5
   tRNA(Ile) + H+ + ATP + L-Isoleucine -> PPi + AMP + L-Isoleucyl-tRNA(Ile)  (cytosol)
   Genes: smc00908 or smc00908

12. L-Leucyl-tRNA(Leu) synthetase, EC 6.1.1.4
   tRNA(Leu) + H+ + ATP + L-Leucine -> PPi + AMP + L-Leucyl-tRNA  (cytosol)
   Genes: smc02804 or smc02804

13. L-Lysyl-tRNA(Lys) synthetase, EC 6.1.1.6
   tRNA(Lys) + H+ + ATP + L-Lysine -> PPi + AMP + L-Lysyl-tRNA  (cytosol)
   Genes: smc03173 or smc03173

14. L-Methionyl-tRNA(Met) synthetase, EC 6.1.1.10
   tRNA(Met) + H+ + ATP + L-Methionine -> PPi + AMP + L-Methionyl-tRNA  (cytosol)
   Genes: smc01192 or smc01192

15. L-Phenylalanyl-tRNA(Phe) synthetase, EC 6.1.1.20
   tRNA(Phe) + H+ + ATP + L-Phenylalanine -> PPi + AMP + L-Phenylalanyl-tRNA(Phe)  (cytosol)
   Genes: (smc00365 and smc00366) or (smc00365 and smc00366)

16. L-Prolyl-tRNA(Pro) synthetase, EC 6.1.1.15
   tRNA(Pro) + H+ + ATP + L-Proline -> PPi + AMP + L-Prolyl-tRNA(Pro)  (cytosol)
   Genes: smc01934 or smc01934

17. L-Seryl-tRNA(Ser) synthetase, EC 6.1.1.11
   tRNA(Ser) + H+ + ATP + L-Serine -> PPi + AMP + L-Seryl-tRNA(Ser)  (cytosol)
   Genes: smc02064 or smc02064

18. L-Threonyl-tRNA(Thr) synthetase, EC 6.1.1.3
   tRNA(Thr) + H+ + ATP + L-Threonine -> PPi + AMP + L-Threonyl-tRNA(Thr)  (cytosol)
   Genes: smc01010 or smc01010

19. L-Tryptophanyl-tRNA(Trp) synthetase, EC 6.1.1.2
   tRNA(Trp) + H+ + ATP + L-Tryptophan -> PPi + AMP + L-Tryptophanyl-tRNA(Trp)  (cytosol)
   Genes: smc01121 or smc01121

20. L-Valyl-tRNA(Val) synthetase, EC 6.1.1.9
   tRNA(Val) + H+ + ATP + L-Valine -> PPi + AMP + L-Valyl-tRNA(Val)  (cytosol)
   Genes: smc02080 or smc02080

21. L-Aspartyl-tRNA(Asp) synthetase, EC 6.1.1.12, 6.1.1.23
   tRNA(Asp) + H+ + ATP + L-Aspartate -> PPi + AMP + L-Aspartyl-tRNA(Asp)  (cytosol)
   Genes: smc01756 or smc01756

Subsystem: Aminoacyl-tRNA biosynthesis